Organism: Mus musculus
Category: Metabolite Pathway / Metabolic
Propagated by homology from SMP0042153

Description
A triglyceride (TG, triacylglycerol, TAG, or triacylglyceride) is an ester derived from glycerol and three fatty acids. Triglycerides are the main constituents of body fat in humans and other animals, as well as vegetable fat. They are also present in the blood to enable the bidirectional transference of adipose fat and blood glucose from the liver, and are a major component of human skin oils (Wikipedia). De novo biosynthesis of triglycerides is also known as the phosphatidic acid pathway, and it is mainly associated with the liver and adipose tissue. All membrane-localized enzymes are coloured dark green in the image. First, dihydroxyacetone phosphate (or glycerone phosphate) from glycolysis is used by the cytosolic enzyme glycerol-3-phosphate dehydrogenase [NAD(+)] to synthesize sn-glycerol 3-phosphate. Second, the mitochondrial outer membrane enzyme glycerol-3-phosphate acyltransferase esterifies an acyl-group to the sn-1 position of sn-glycerol 3-phosphate to form 1-acyl-sn-glycerol 3-phosphate (lysophosphatidic acid or LPA). The next three steps are localized to the endoplasmic reticulum membrane. The enzyme 1-acyl-sn-glycerol-3-phosphate acyltransferase converts LPA into phosphatidic acid (1,2-diacyl-sn-glycerol 3-phosphate) by esterifying an acyl-group to the sn-2 position of the glycerol backbone. Next, magnesium-dependent phosphatidate phosphatase catalyzes the conversion of phosphatidic acid into diacylglycerol. Last, the enzyme diacylglycerol O-acyltransferase synthesizes triacylglycerol from diacylglycerol and a fatty acyl-CoA.

Reactions
1. NADH + Dihydroxyacetone phosphate + Hydrogen Ion => NAD + Glycerol 3-phosphate; enzyme: Glycerol-3-phosphate dehydrogenase [NAD(+)], cytoplasmic (Gpd1)
2. Isodocosanoyl-CoA + Glycerol 3-phosphate => Coenzyme A + LPA(i-22:0/0:0); enzyme: Glycerol-3-phosphate acyltransferase 1, mitochondrial (Gpam)
3. Transport: LPA(i-22:0/0:0) [Mitochondrial Outer Membrane] => LPA(i-22:0/0:0) [Endoplasmic Reticulum Membrane]
4. LPA(i-22:0/0:0) + Isotridecanoyl-CoA => Coenzyme A + PA(i-22:0/i-13:0); enzyme: 1-acyl-sn-glycerol-3-phosphate acyltransferase beta (Agpat2)
5. Water + PA(i-22:0/i-13:0) => DG(i-22:0/i-13:0/0:0) + Phosphate; enzyme: Phosphatidate phosphatase LPIN1 (Lpin1)
6. DG(i-22:0/i-13:0/0:0) + Isoheptadecanoyl-CoA => Coenzyme A + TG(i-22:0/i-13:0/i-17:0); enzyme: Diacylglycerol O-acyltransferase 1 (Dgat1)

Linked pathways
Glycolysis via Dihydroxyacetone phosphate

Proteins
Diacylglycerol O-acyltransferase 1 (Dgat1, Q9Z2A7); Glycerol-3-phosphate acyltransferase 1, mitochondrial (Gpam, Q61586); Phosphatidate phosphatase LPIN1 (Lpin1, Q91ZP3); 1-acyl-sn-glycerol-3-phosphate acyltransferase beta (Agpat2, Q8K3K7); Glycerol-3-phosphate dehydrogenase [NAD(+)], cytoplasmic (Gpd1, P13707)

Metabolites
Coenzyme A; DG(i-22:0/i-13:0/0:0); Dihydroxyacetone phosphate; Glycerol 3-phosphate; Hydrogen Ion; Isodocosanoyl-CoA; Isoheptadecanoyl-CoA; Isotridecanoyl-CoA; LPA(i-22:0/0:0); NAD; NADH; PA(i-22:0/i-13:0); Phosphate; TG(i-22:0/i-13:0/i-17:0); Water

References
PMID 8944226, PMID 3027100, PMID 3755721, PMID 3015943, PMID 11792863, PMID 11138012, PMID 16141072

Pathway: De Novo Triacylglycerol Biosynthesis TG(i-22:0/i-13:0/i-17:0) (SMP0104329, PW105369)